Lactobacillus ginsenosidimutans strain EMML 3041 (Tjmoutinho/Lactobacillus): Galactose metabolism
Organism: Companilactobacillus ginsenosidimutans
14 reactions and 12 genes.
The model file names no subsystems; reactions are grouped by the subsystem or pathway that their identifiers have in BiGG, VMH, KEGG or MetaCyc, so a group may be only a fragment of its pathway.

1. UDPglucose 4-epimerase, EC 5.1.3.2
   UDP-glucose ⇌ UDP-galactose  (cytosol)
   Genes: 1007676_._4_._peg_._1173

2. UDP-D-galactopyranose furanomutase, EC 5.4.99.9
   UDP-galactose ⇌ UDP-D-galacto-1,4-furanose  (cytosol)
   Genes: 1007676_._4_._peg_._1503

3. UTP:alpha-D-galactose-1-phosphate uridylyltransferase, EC 2.7.7.10
   UTP + D-Galactose 1-phosphate ⇌ PPi + UDP-galactose  (cytosol)
   Genes: 1007676_._4_._peg_._1172 or 1007676_._4_._peg_._2367 or 1007676_._4_._peg_._494

4. D-Galactose 6-phosphate ketol-isomerase, EC 5.3.1.26
   6-Phospho-D-galactose ⇌ D-Tagatose 6-phosphate  (cytosol)
   Genes: 1007676_._4_._peg_._220

5. UTP:D-Tagatose 6-phosphate 1-phosphotransferase, EC 2.7.1.11
   UTP + D-Tagatose 6-phosphate ⇌ UDP + H+ + D-Tagatose 1,6-biphosphate  (cytosol)
   Genes: 1007676_._4_._peg_._870

6. CTP:D-Tagatose 6-phosphate 1-phosphotransferase, EC 2.7.1.11
   CTP + D-Tagatose 6-phosphate ⇌ H+ + CDP + D-Tagatose 1,6-biphosphate  (cytosol)
   Genes: 1007676_._4_._peg_._870

7. ATP:D-tagatose-6-phosphate 1-phosphotransferase, EC 2.7.1.11, 2.7.1.144, 2.7.1.56
   ATP + D-Tagatose 6-phosphate ⇌ ADP + H+ + D-Tagatose 1,6-biphosphate  (cytosol)
   Genes: 1007676_._4_._peg_._480 or 1007676_._4_._peg_._492 or 1007676_._4_._peg_._870 or 1007676_._4_._peg_._1174

8. ITP:D-Tagatose 6-phosphate 1-phosphotransferase, EC 2.7.1.11
   ITP + D-Tagatose 6-phosphate ⇌ H+ + IDP + D-Tagatose 1,6-biphosphate  (cytosol)
   Genes: 1007676_._4_._peg_._870

9. a-galactosidase (stachyose), EC 3.2.1.22
   H2O + Stachyose → Galactose + Melitose  (cytosol)
   Genes: 1007676_._4_._peg_._1180

10. melibiose galactohydrolase, EC 3.2.1.22
   H2O + Melibiose ⇌ D-Glucose + Galactose  (cytosol)
   Genes: 1007676_._4_._peg_._1180

11. ATP:D-galactose 1-phosphotransferase, EC 2.7.1.6
   ATP + Galactose ⇌ ADP + H+ + D-Galactose 1-phosphate  (cytosol)
   Genes: 1007676_._4_._peg_._1174

12. Raffinose galactohydrolase, EC 3.2.1.22
   H2O + Melitose → Sucrose + Galactose  (cytosol)
   Genes: 1007676_._4_._peg_._1180

13. sucrose glucohydrolase, EC 3.2.1.10, 3.2.1.20, 3.2.1.48
   H2O + Sucrose → D-Glucose + D-Fructose  (cytosol)
   Genes: 1007676_._4_._peg_._2116

14. rxn03838, EC 3.2.1.22
   H2O + Manninotriose → Galactose + Melibiose  (cytosol)
   Genes: 1007676_._4_._peg_._1180

Genes: 1007676_._4_._peg_._870, 1007676_._4_._peg_._480, 1007676_._4_._peg_._492, 1007676_._4_._peg_._1174, 1007676_._4_._peg_._1173, 1007676_._4_._peg_._2116, 1007676_._4_._peg_._1503, 1007676_._4_._peg_._220, 1007676_._4_._peg_._1180, 1007676_._4_._peg_._1172, 1007676_._4_._peg_._2367, 1007676_._4_._peg_._494